One subsystem of E. coli iJR904 (bioasp/meneco-pp), a genome-scale metabolic model of an organism or community that the file does not name: 92 reactions.
The model file names no subsystems; reactions are grouped by the subsystem or pathway that their identifiers have in BiGG, VMH, KEGG or MetaCyc, so a group may be only a fragment of its pathway.

Boundary reactions, extraorganism, both ways: (S)-Propane-1,2-diol; 2-Dehydro-3-deoxy-D-gluconate; 4-Aminobutanoate; Acetate; Acetoacetate; Acetaldehyde; N-Acetyl-D-glucosamine; N-Acetyl-D-mannosamine; Adenosine; ala-D; ala-L; Allantoin; AMP C10H12N5O7P; asn-L; asp-L; Butyrate (n-C4:0); Cob(I)alamin; Choline C5H14NO; Citrate; CO2; Cyanate; cys-L; Cytidine; dad-2; Deoxycytidine; Deoxyguanosine; Deoxyinosine; Dimethyl sulfide; Dimethyl sulfoxide; Deoxyuridine; Fe2+; Formate; D-Fructose; fuc1p-L; fuc-L; Fumarate; D-Galactose; galct-D; galctn-D; D-Glucosamine; D-Gluconate; D-Glucarate; gln-L; Glycine; Glycine betaine; Glycerol; Glycolate C2H3O3; Guanosine; Guanine; H2O; Hexadecanoate (n-C16:0); his-L; Hypoxanthine; idon-L; Inosine; lac-D; lac-L; Lactose C12H22O11; lys-L; Maltose C12H22O11; Maltotriose C18H32O16; D-Mannose; Melibiose C12H22O11; met-D; D-Mannitol; Sodium; Ammonium; NMN C11H14N2O8P; O2; Octadecanoate (n-C18:0); Ornithine; phe-L; Phosphate; (R)-Pantothenate; Phenylpropanoate; Putrescine; rib-D; L-Rhamnose; sbt-D; ser-D; Spermidine; Succinate; Thiamin; thr-L; Thymidine C10H14N2O5; Trimethylamine N-oxide; Trehalose; trp-L; Tetradecanoate (n-C14:0); Uracil; Urea CH4N2O; Xanthosine.

Subsystem: Exchange/demand reaction